CFT073 (PaulineGHG/aucomana): gluconeogenesis II (Methanobacterium thermoautotrophicum)
Organism: an organism or community that the file does not name
10 reactions and 21 genes.

reaction | equation | compartment | EC | gene rule | PMID
Enolase | 2-phospho-D-glycerate <-> H2O + phosphoenolpyruvate | cytosol | - | (c1971) or (c3344) or (c4920) | -
Phosphoenolpyruvate carboxylase | phosphoenolpyruvate + hydrogencarbonate -> phosphate + oxaloacetate | cytosol | - | c4915 | -
Pyruvate kinase I | H+ + phosphoenolpyruvate + ADP -> pyruvate + ATP | cytosol | - | (c2268) or (c2071) | -
Phosphoenolpyruvate synthase | H2O + ATP + pyruvate <-> 2 H+ + phosphate + phosphoenolpyruvate + AMP | cytosol | - | c2098 | -
pyruvate oxidoreductase | 2 an oxidized ferredoxin [iron-sulfur] cluster + pyruvate + CoA <-> acetyl-CoA + CO2 + 2 a reduced ferredoxin [iron-sulfur] cluster + H+ | cytosol | - | c1127 | -
Probable phosphoglycerate mutase 2 | 2-phospho-D-glycerate <-> 3-phospho-D-glycerate | cytosol | - | (c4438) or (c0831) or (c5482) | -
Fructose-bisphosphate aldolase class II | β-D-fructose 1,6-bisphosphate <-> glycerone phosphate + D-glyceraldehyde 3-phosphate | cytosol | - | (c3503) or (c4284) or (c2623) or (c4483) or (c2177) | -
Triosephosphate isomerase | D-glyceraldehyde 3-phosphate <-> glycerone phosphate | cytosol | - | c4871 | -
Glucose-6-phosphate isomerase | D-glucopyranose 6-phosphate <-> β-D-fructofuranose 6-phosphate | cytosol | - | c4991 | -
Carbonic acid hydro-lyase | hydrogencarbonate + H+ <-> CO2 + H2O | cytosol | - | (c0044) or (c0155) or (c1664) | -

Genes: c1971, c3344, c4920, c4438, c0831, c5482, c3503, c4284, c2623, c4483, c2177, c4915, c2268, c2071, c2098, c4991, c1127, c0044, c0155, c1664, c4871